Lactobacillus gasseri strain AL5 (Tjmoutinho/Lactobacillus), a genome-scale metabolic model of Lactobacillus gasseri: subsystems with one or two reactions
The model file names no subsystems; reactions are grouped by the subsystem or pathway that their identifiers have in BiGG, VMH, KEGG or MetaCyc, so a group may be only a fragment of its pathway.

Limonene and pinene degradation
- H2O + NAD + trans-2-Methyl-5-isopropylhexa-2,5-dienal <=> NADH + 2 H+ + trans-2-Methyl-5-isopropylhexa-2,5-dienoic acid in the cytosol. trans-2-Methyl-5-isopropylhexa-2,5-dienal dehydrogenase (EC 1.2.1.-), encoded by 1596__SBML_DOT2SBML_DOT__peg_._1027.
- H2O + NAD + cis-2-Methyl-5-isopropylhexa-2,5-dienal <=> NADH + 2 H+ + cis-2-Methyl-5-isopropylhexa-2,5-dienoic acid in the cytosol. cis-2-Methyl-5-isopropylhexa-2,5-dienal dehydrogenase (EC 1.2.1.-), encoded by 1596__SBML_DOT2SBML_DOT__peg_._1027.

S-adenosyl-L-methionine cycle I
- S-Ribosylhomocysteine => Homocysteine + 4-5-dihydroxy-2-3-pentanedione in the cytosol. S-ribosylhomocysteine lyase (EC 4.4.1.21), encoded by 1596__SBML_DOT2SBML_DOT__peg_._1906.

Methane metabolism
- ATP + D-fructose-6-phosphate <=> ADP + H+ + D-fructose-1,6-bisphosphate in the cytosol. ATP:D-fructose-6-phosphate 1-phosphotransferase (EC 2.7.1.11), encoded by 1596__SBML_DOT2SBML_DOT__peg_._1253 or (1596__SBML_DOT2SBML_DOT__peg_._79 or 1596__SBML_DOT2SBML_DOT__peg_._80).
- D-fructose-1,6-bisphosphate <=> Glycerone-phosphate + Glyceraldehyde3-phosphate in the cytosol. D-fructose-1,6-bisphosphate D-glyceraldehyde-3-phosphate-lyase (glycerone-phosphate-forming) (EC 4.1.2.13), encoded by 1596__SBML_DOT2SBML_DOT__peg_._589.

Citrate cycle (TCA cycle)
- ATP + CoA + Citrate <=> ADP + Phosphate + Acetyl-CoA + Oxaloacetate in the cytosol. acetyl-CoA:oxaloacetate C-acetyltransferase [(pro-S)-carboxymethyl-forming, ADP-phosphorylating] (EC 2.3.3.8), encoded by 1596__SBML_DOT2SBML_DOT__peg_._1428.
- L-Malate <=> H2O + Fumarate in the cytosol. (S)-malate hydro-lyase (fumarate-forming) (EC 4.2.1.2), encoded by 1596__SBML_DOT2SBML_DOT__peg_._959.

(aminomethyl)phosphonate degradation
- H2O + PPi => 2 Phosphate + H+ in the cytosol. diphosphate phosphohydrolase (EC 3.6.1.1), encoded by 1596__SBML_DOT2SBML_DOT__peg_._1101.

beta-Alanine metabolism
- H2O + N-Acetyl-beta-alanine <=> Acetate + beta-Alanine in the cytosol. N-Acetyl-beta-alanine amidohydrolase (EC 3.5.1.21), encoded by 1596__SBML_DOT2SBML_DOT__peg_._237.

Phosphonate and phosphinate metabolism
- CTP + Ciliatine <=> PPi + H+ + CMPciliatine in the cytosol. CTP:ethanolamine-phosphate cytidylyltransferase (EC 2.7.7.14), encoded by 1596__SBML_DOT2SBML_DOT__peg_._1568.

Ascorbate and aldarate metabolism
- D-Mucic acid => H2O + 5-Dehydro-4-deoxy-D-glucarate in the cytosol. galactarate hydro-lyase (5-dehydro-4-deoxy-D-glucarate-forming) (EC 4.2.1.42), encoded by 1596__SBML_DOT2SBML_DOT__peg_._1292.
- Phosphate + H+ + GDP-L-galactose <=> GDP + L-Galactose 1-phosphate in the cytosol. rxn07493 (EC 2.7.7.-, 2.7.7.69), encoded by 1596__SBML_DOT2SBML_DOT__peg_._1226.

Taurine and hypotaurine metabolism
- ATP + Acetate <=> ADP + Acetylphosphate in the cytosol. ATP:acetate phosphotransferase (EC 2.7.2.1, 2.7.2.15), encoded by 1596__SBML_DOT2SBML_DOT__peg_._1431 or 1596__SBML_DOT2SBML_DOT__peg_._553.
- Phosphate + Acetyl-CoA <=> CoA + Acetylphosphate in the cytosol. acetyl-CoA:phosphate acetyltransferase (EC 2.3.1.8), encoded by 1596__SBML_DOT2SBML_DOT__peg_._1460.

pyruvate fermentation to opines
- H2O + NAD + beta-Alanopine <=> NADH + Pyruvate + H+ + beta-Alanine in the cytosol. N-(D-1-carboxyethyl)-beta-alanine:NAD+ oxidoreductase (beta-alanine-forming) (EC 1.5.1.26), encoded by 1596__SBML_DOT2SBML_DOT__peg_._943.

Phenylalanine metabolism
- NAD + CoA + Acetaldehyde <=> NADH + Acetyl-CoA + H+ in the cytosol. acetaldehyde:NAD+ oxidoreductase (CoA-acetylating) (EC 1.2.1.10), encoded by 1596__SBML_DOT2SBML_DOT__peg_._1713.
- L-Phenylalanine + H+ => CO2 + Phenethylamine in the cytosol. L-phenylalanine carboxy-lyase (phenylethylamine-forming) (EC 4.1.1.28, 4.1.1.53), encoded by 1596__SBML_DOT2SBML_DOT__peg_._1017.

Fatty Acid Degradation
- 2 Acetyl-CoA <=> CoA + Acetoacetyl-CoA in the cytosol. Acetyl-CoA:acetyl-CoA C-acetyltransferase (EC 2.3.1.9), encoded by 1596__SBML_DOT2SBML_DOT__peg_._1539 or 1596__SBML_DOT2SBML_DOT__peg_._1539.
- NAD + 1-Alcohol <=> NADH + H+ + RCHO in the cytosol. primary_alcohol:NAD+ oxidoreductase (EC 1.1.1.1, 1.1.1.71), encoded by 1596__SBML_DOT2SBML_DOT__peg_._1199 or 1596__SBML_DOT2SBML_DOT__peg_._1713 or 1596__SBML_DOT2SBML_DOT__peg_._1859 or 1596__SBML_DOT2SBML_DOT__peg_._1947 or 1596__SBML_DOT2SBML_DOT__peg_._1948.

L-proline biosynthesis II (from arginine)
- H2O + 2 H+ + Citrulline <=> CO2 + NH3 + Ornithine in the cytosol. L-Citrulline N5-carbamoyldihydrolase (EC 3.5.1.20), encoded by 1596__SBML_DOT2SBML_DOT__peg_._1161 or 1596__SBML_DOT2SBML_DOT__peg_._175 or 1596__SBML_DOT2SBML_DOT__peg_._952.

poly(ribitol phosphate) wall teichoic acid biosynthesis I (B. subtilis)
- UDP-N-acetyl-D-mannosamine + Undecaprenyl diphospho N-acetyl-glucosamine <=> UDP + N-Acetyl-beta-D-mannosaminyl-1,4-N-acetyl-D- glucosaminyldiphosphoundecaprenol in the cytosol. UDP-N-acetyl-D-mannosamine:N-acetyl-beta-D-glucosaminyldiphosphoundecaprenol beta-1,4-N-acetylmannosaminyltransferase (EC 2.4.1.187), encoded by 1596__SBML_DOT2SBML_DOT__peg_._1687.

Steroid biosynthesis
- S-Adenosyl-L-methionine + Cycloartenol <=> S-Adenosyl-homocysteine + H+ + 24-Methylenecycloartanol in the cytosol. rxn07312 (EC 2.1.1.41), encoded by 1596__SBML_DOT2SBML_DOT__peg_._942.
- S-Adenosyl-L-methionine + Zymosterol <=> S-Adenosyl-homocysteine + H+ + Fecosterol in the cytosol. S-Adenosyl-L-methionine:zymosterol C-methyltransferase (EC 2.1.1.41), encoded by 1596__SBML_DOT2SBML_DOT__peg_._942.

fructan biosynthesis
- 2 Sucrose <=> D-Glucose + 1F-beta-D-Fructosylsucrose in the cytosol. sucrose:sucrose 1'-beta-D-fructosyltransferase (EC 2.4.1.99), encoded by 1596__SBML_DOT2SBML_DOT__peg_._1684 or 1596__SBML_DOT2SBML_DOT__peg_._1969.

glycerol degradation I
- Glycerol [cytosol] <=> Glycerol [extracellular]. glycerol transport in/out via diffusion reversible, encoded by 1596__SBML_DOT2SBML_DOT__peg_._602.

citrate lyase activation
- ATP + Dephospho-CoA <=> Adenine + 2'-(5''-triphosphoribosyl)-3'-dephospho-CoA in the cytosol. ATP:3'-dephospho-CoA 5-triphosphoribosyltransferase (EC 2.4.2.52, 2.7.8.25), encoded by 1596__SBML_DOT2SBML_DOT__peg_._1410.

Inositol phosphate metabolism
- ATP + Inositol 1,3,4,6-tetrakisphosphate <=> ADP + Inositol 1,3,4,5,6-pentakisphosphate in the cytosol. ATP:1D-myo-inositol-1,3,4,6-tetrakisphosphate 5-phosphotransferase (EC 2.7.1.140), encoded by 1596__SBML_DOT2SBML_DOT__peg_._270.

Clavulanic acid biosynthesis
- L-Arginine + Glyceraldehyde3-phosphate <=> Phosphate + H+ + L-N2-(2-Carboxyethyl)arginine in the cytosol. rxn03762 (EC 2.5.1.66), encoded by 1596__SBML_DOT2SBML_DOT__peg_._351.

Carbon fixation in photosynthetic organisms
- Sedoheptulose 1,7-bisphosphate <=> Glycerone-phosphate + D-Erythrose4-phosphate in the cytosol. Sedoheptulose 1,7-bisphosphate D-glyceraldehyde-3-phosphate-lyase (EC 4.1.2.-, 4.1.2.13), encoded by 1596__SBML_DOT2SBML_DOT__peg_._589.
- Phosphate + D-fructose-6-phosphate => H2O + Acetylphosphate + D-Erythrose4-phosphate in the cytosol. D-fructose-6-phosphate D-erythrose-4-phosphate-lyase (adding phosphate; acetyl-phosphate-forming) (EC 4.1.2.22), encoded by 1596__SBML_DOT2SBML_DOT__peg_._734.

Synthesis and degradation of ketone bodies
- H2O + Acetyl-CoA + Acetoacetyl-CoA => CoA + H+ + HMG-CoA in the cytosol. acetyl-CoA:acetoacetyl-CoA C-acetyltransferase (thioester-hydrolysing, carboxymethyl-forming) (EC 2.3.3.10, 4.1.3.5), encoded by 1596__SBML_DOT2SBML_DOT__peg_._1537.

Ether lipid metabolism
- CMP + 2 H+ + Plasmenylethanolamine <=> CDPethanolamine + 1-Alkenyl-2-acylglycerol in the cytosol. rxn07261 (EC 2.7.8.1), encoded by 1596__SBML_DOT2SBML_DOT__peg_._1369.
- CDPethanolamine + 1-Alkyl-2-acylglycerol <=> CMP + 2 H+ + 1-Alkyl-2-acylglycerophosphoethanolamine in the cytosol. CDPethanolamine:1-alkyl-2-acylglycerol ethanolaminephosphotransferase (EC 2.7.8.1), encoded by 1596__SBML_DOT2SBML_DOT__peg_._1369.

succinoglycan biosynthesis
- UDP-galactose + Undecaprenylphosphate <=> UMP + alpha-D-Galactosyl-diphosphoundecaprenol in the cytosol. UDP galactose:undecaprenyl-phosphate galactose phosphotransferase (EC 2.7.8.6), encoded by 1596__SBML_DOT2SBML_DOT__peg_._1315.

Polycyclic aromatic hydrocarbon degradation
- H2O + NAD + 1-Hydroxy-2-naphthaldehyde <=> NADH + 2 H+ + 1-Hydroxy-2-naphthoate in the cytosol. rxn03921 (EC 1.2.1.-), encoded by 1596__SBML_DOT2SBML_DOT__peg_._1027.
- H2O + NAD + o-Formylbenzoic acid <=> NADH + 2 H+ + Phthalate in the cytosol. 2-formylbenzoate:NAD+ oxidoreductase (EC 1.2.1.78), encoded by 1596__SBML_DOT2SBML_DOT__peg_._1027.

Lysine degradation
- 2-Oxo-6-aminocaproate => H2O + H+ + delta1-Piperideine-2-carboxylate in the cytosol. 6-Amino-2-oxohexanoate cyclation, no gene assigned.

Chloroalkane and chloroalkene degradation
- NAD + trans-3-Chloro-2-propene-1-ol <=> NADH + H+ + 3-Chloroallyl aldehyde in the cytosol. trans-3-Chloro-2-propene-1-ol:NAD+ oxidoreductase (EC 1.1.1.1), encoded by 1596__SBML_DOT2SBML_DOT__peg_._1199 or 1596__SBML_DOT2SBML_DOT__peg_._1713 or 1596__SBML_DOT2SBML_DOT__peg_._1859 or 1596__SBML_DOT2SBML_DOT__peg_._1947 or 1596__SBML_DOT2SBML_DOT__peg_._1948.
- NAD + cis-3-Chloro-2-propene-1-ol <=> NADH + H+ + cis-3-Chloroallyl aldehyde in the cytosol. cis-3-Chloro-2-propene-1-ol:NAD+ oxidoreductase (EC 1.1.1.1), encoded by 1596__SBML_DOT2SBML_DOT__peg_._1199 or 1596__SBML_DOT2SBML_DOT__peg_._1713 or 1596__SBML_DOT2SBML_DOT__peg_._1859 or 1596__SBML_DOT2SBML_DOT__peg_._1947 or 1596__SBML_DOT2SBML_DOT__peg_._1948.

Flavone and flavonol biosynthesis
- S-Adenosyl-L-methionine + Apigenin <=> S-Adenosyl-homocysteine + H+ + Acacetin in the cytosol. S-Adenosyl-L-methionine:5,7,4'-trihydroxyflavone 4'-O-methyltransferase (EC 2.1.1.75), encoded by 1596__SBML_DOT2SBML_DOT__peg_._910.

Butanoate metabolism
- ACTN <=> (S)-Acetoin in the cytosol. (R)-Acetoin racemase (EC 5.1.2.4), encoded by 1596__SBML_DOT2SBML_DOT__peg_._877.

rubber biosynthesis
- Isopentenyldiphosphate + Farnesyldiphosphate => PPi + H+ + trans,trans,cis-Geranylgeranyl diphosphate in the cytosol. Farnesyl diphosphate:Isopentenyl diphosphate farnesyl cistransferase (EC 2.5.1.-), encoded by 1596__SBML_DOT2SBML_DOT__peg_._917.

Nitrogen metabolism
- H2O + NADP + Nitrite <=> NADPH + H+ + Nitrate in the cytosol. nitrite:NADP+ oxidoreductase (EC 1.7.1.2, 1.7.1.3), encoded by 1596__SBML_DOT2SBML_DOT__peg_._508.

sophoraflavanone G biosynthesis
- DMAPP + Leachianone G <=> PPi + H+ + Sophoraflavanone G in the cytosol. dimethylallyl-diphosphate:leachianone-G 2''-dimethylallyltransferase (EC 2.5.1.71), encoded by 1596__SBML_DOT2SBML_DOT__peg_._1545.

heterolactic fermentation
- NAD + 6-Phospho-D-gluconate <=> NADH + CO2 + D-Ribulose5-phosphate in the cytosol. rxn11040 (EC 1.1.1.343, 1.1.1.44), encoded by 1596__SBML_DOT2SBML_DOT__peg_._117.

ATP biosynthesis
- ADP [cytosol] + Phosphate [cytosol] + 4 H+ [extracellular] <=> H2O [cytosol] + ATP [cytosol] + 3 H+ [cytosol]. F(1)-ATPase (EC 3.6.3.14, 7.1.2.2), encoded by 1596__SBML_DOT2SBML_DOT__peg_._1402 and 1596__SBML_DOT2SBML_DOT__peg_._1403 and 1596__SBML_DOT2SBML_DOT__peg_._1404 and 1596__SBML_DOT2SBML_DOT__peg_._1405.

D-Alanine metabolism
- L-Alanine <=> D-Alanine in the cytosol. alanine racemase (EC 5.1.1.1), encoded by 1596__SBML_DOT2SBML_DOT__peg_._390 or 1596__SBML_DOT2SBML_DOT__peg_._1786.
- ATP + 2 D-Alanine => ADP + Phosphate + H+ + Ala-Ala in the cytosol. D-AlanineD-Alanine ligase (ADP-forming) (EC 6.3.2.4), no gene assigned.

Lipopolysaccharide biosynthesis
- CTP + KDO => PPi + H+ + CMP-KDO in the cytosol. CTP:3-deoxy-D-manno-octulosonate cytidylyltransferase (EC 2.7.7.38), encoded by 1596__SBML_DOT2SBML_DOT__peg_._918.

superpathway of methylglyoxal degradation
- D-Lactate + Ubiquinone-8 => Pyruvate + Ubiquinol-8 in the cytosol. D-lactate dehydrogenase (EC 1.1.-.-, 1.1.2.4, 1.1.5.-), encoded by 1596__SBML_DOT2SBML_DOT__peg_._166.

aerobic respiration I (cytochrome c)
- NADH + H+ + Ubiquinone-8 => NAD + Ubiquinol-8 in the cytosol. dihydronicotinamide adenine dinucleotide-coenzyme Q reductase (EC 1.6.5.2, 1.6.5.3, 1.6.5.9), encoded by 1596__SBML_DOT2SBML_DOT__peg_._1031.

dibenzothiophene desulfurization
- H2O + 2'-Hydroxybiphenyl-2-sulfinate <=> Sulfite + 2-Biphenylol in the cytosol. 2'-hydroxybiphenyl-2-sulfinate sulfohydrolase (EC 3.13.1.3), encoded by 1596__SBML_DOT2SBML_DOT__peg_._338.

lactose degradation II
- H2O + 3-Ketolactose <=> beta-D-Glucose + 3-Keto-beta-D-galactose in the cytosol. 3-Ketolactose galactohydrolase (EC 3.2.1.23), encoded by 1596__SBML_DOT2SBML_DOT__peg_._670.

Carotenoid biosynthesis
- Violaxanthin <=> Neoxanthin in the cytosol. violaxanthin-neoxanthin isomerase (epoxide-opening) (EC 5.3.99.9), encoded by 1596__SBML_DOT2SBML_DOT__peg_._290 or 1596__SBML_DOT2SBML_DOT__peg_._454.
- 9'-cis-Neoxanthin <=> 9-cis-Violaxanthin in the cytosol. violaxanthin-neoxanthin isomerase (epoxide-opening) (EC 5.3.99.9), encoded by 1596__SBML_DOT2SBML_DOT__peg_._290 or 1596__SBML_DOT2SBML_DOT__peg_._454.

Cyanoamino acid metabolism
- (Z)-Phenylacetaldehyde oxime <=> H2O + Benzyl cyanide in the cytosol. (Z)-phenylacetaldehyde-oxime hydro-lyase (EC 4.99.1.7), encoded by 1596__SBML_DOT2SBML_DOT__peg_._390.

ophiobolin F biosynthesis
- Isopentenyldiphosphate + Geranylgeranyl diphosphate => PPi + H+ + pendp in the cytosol. geranylgeranyl-diphosphate:isopentenyl-diphosphate transtransferase (EC 2.5.1.81), encoded by 1596__SBML_DOT2SBML_DOT__peg_._473.

Metabolism of xenobiotics by cytochrome P450
- NADH + H+ + Chloral hydrate <=> H2O + NAD + Trichloroethanol in the cytosol. Trichloroethanol:NAD+ oxidoreductase (EC 1.1.1.1), encoded by 1596__SBML_DOT2SBML_DOT__peg_._1199 or 1596__SBML_DOT2SBML_DOT__peg_._1713 or 1596__SBML_DOT2SBML_DOT__peg_._1859 or 1596__SBML_DOT2SBML_DOT__peg_._1947 or 1596__SBML_DOT2SBML_DOT__peg_._1948.

Glycosphingolipid biosynthesis - ganglio series
- CMP-N-acetylneuraminate + GM3 <=> CMP + H+ + GD3 in the cytosol. CMP-N-acetylneuraminate:alpha-N-acetylneuraminyl-2,3-beta-D-galactoside alpha-2,8-N-acetylneuraminyltransferase (EC 2.4.99.8), encoded by 1596__SBML_DOT2SBML_DOT__peg_._865.
- H2O + GM1 <=> Galactose + GM2 in the cytosol. D-Galactosyl-N-acetyl-D-galactosaminyl-(N-acetylneuraminyl)-D- galactosyl-D-glucosylceramide galactohydrolase (EC 3.2.1.23), encoded by 1596__SBML_DOT2SBML_DOT__peg_._670.

Benzoate degradation
- H+ + 4-Carboxymuconolactone => CO2 + 3-oxoadipate-enol-lactone in the cytosol. 4-Carboxymuconolactone carboxy-lyase (EC 4.1.1.44), encoded by 1596__SBML_DOT2SBML_DOT__peg_._1711.
- H2O + NAD + CO2 + Quinol => NADH + O2 + 2 H+ + 4-Hydroxybenzoate in the cytosol. 4-hydroxybenzoate,NADH:oxygen oxidoreductase (1-hydroxylating, decarboxylating) (EC 1.14.13.64), no gene assigned.

vicianin bioactivation
- Mandelonitrile + Vicianose <=> H2O + (R)-Vicianin in the cytosol. rxn02604 (EC 3.2.1.119), encoded by 1596__SBML_DOT2SBML_DOT__peg_._1902.

L-lysine biosynthesis V
- NADPH + H+ + N2-Acetyl-L-aminoadipyl-delta-phosphate => NADP + Phosphate + N2-Acetyl-L-aminoadipate semialdehyde in the cytosol. rxn04658 (EC 1.2.1.-), encoded by 1596__SBML_DOT2SBML_DOT__peg_._1027.

Glycerolipid metabolism
- NAD + Glycerol <=> NADH + H+ + D-Glyceraldehyde in the cytosol. Glycerol:NAD+ oxidoreductase (EC 1.1.1.-, 1.1.1.1, 1.1.1.21), encoded by 1596__SBML_DOT2SBML_DOT__peg_._1199 or 1596__SBML_DOT2SBML_DOT__peg_._1713 or 1596__SBML_DOT2SBML_DOT__peg_._1859 or 1596__SBML_DOT2SBML_DOT__peg_._1947 or 1596__SBML_DOT2SBML_DOT__peg_._1948.

Drug metabolism - other enzymes
- H2O + H+ + 5'-Deoxy-5-fluorocytidine <=> NH3 + Doxifluridine in the cytosol. 5'-deoxy-5-fluorocytidine aminohydrolase (EC 3.5.4.5), encoded by 1596__SBML_DOT2SBML_DOT__peg_._862.

C5-Branched dibasic acid metabolism
- CO2 + 2-Oxobutyrate <=> H+ + Methyloxaloacetate in the cytosol. methyloxaloacetate carboxy-lyase (2-oxobutanoate-forming) (EC 4.1.1.3), encoded by 1596__SBML_DOT2SBML_DOT__peg_._1070.
- L-Citramalyl-CoA <=> H2O + Itaconyl-CoA in the cytosol. (3S)-citramalyl-CoA hydro-lyase (itaconyl-CoA-forming) (EC 4.2.1.56), encoded by 1596__SBML_DOT2SBML_DOT__peg_._1171.

sedoheptulose bisphosphate bypass
- ATP + Sedoheptulose7-phosphate <=> ADP + H+ + Sedoheptulose 1,7-bisphosphate in the cytosol. ATP:Sedoheptulose 7-phosphate 1-phosphotransferase (EC 2.7.1.11), encoded by 1596__SBML_DOT2SBML_DOT__peg_._1253 or (1596__SBML_DOT2SBML_DOT__peg_._79 or 1596__SBML_DOT2SBML_DOT__peg_._80).

pentose phosphate pathway (oxidative branch) I
- NADP + D-glucose-6-phosphate <=> NADPH + H+ + 6-phospho-D-glucono-1-5-lactone in the cytosol. D-glucose-6-phosphate:NADP+ 1-oxidoreductase (EC 1.1.1.363, 1.1.1.49), encoded by 1596__SBML_DOT2SBML_DOT__peg_._539.

superpathway of pentose and pentitol degradation
- D-Arabinonate <=> H2O + 2-Dehydro-3-deoxy-D-xylonate in the cytosol. D-Arabinonate hydro-lyase (EC 4.2.1.5), encoded by 1596__SBML_DOT2SBML_DOT__peg_._1516 or 1596__SBML_DOT2SBML_DOT__peg_._609.

enterobacterial common antigen biosynthesis
- UDP-N-acetylglucosamine + Undecaprenylphosphate => UMP + Undecaprenyl diphospho N-acetyl-glucosamine in the cytosol. UDP-N-acetyl-D-glucosamine:undecaprenyl-phosphate N-acetyl-D-glucosamine phosphotransferase (EC 2.7.8.33), no gene assigned.

L-leucine degradation I
- NAD + CoA + 4MOP => NADH + CO2 + Isovaleryl-CoA in the cytosol. 4-methyl-2-oxopentanoate:NAD+ oxidoreductase (CoA-mehtylpropanoylating) (EC 1.2.1.25), no gene assigned.

Fatty acid biosynthesis
- ocdca + ACP => H2O + Octadecanoyl-ACP in the cytosol. fatty-acyl-ACP hydrolase (EC 3.1.2.14), no gene assigned.
- CoA + CO2 + Acetoacetyl-ACP => Acetyl-CoA + Malonyl-acyl-carrierprotein- in the cytosol. FabH (EC 2.3.1.180), no gene assigned.

Valine, leucine and isoleucine biosynthesis
- H2O + NAD + L-Isoleucine => NADH + NH3 + H+ + 3MOP in the cytosol. L-Isoleucine:NAD+ oxidoreductase(deaminating) (EC 1.4.1.9), no gene assigned.

glycine betaine biosynthesis IV (from glycine)
- S-Adenosyl-homocysteine + H+ + BET => S-Adenosyl-L-methionine + Dimethylglycine in the cytosol. S-adenosyl-L-methionine:N,N-dimethylglycine N-methyltransferase (EC 2.1.1.-, 2.1.1.157, 2.1.1.161), no gene assigned.
- S-Adenosyl-homocysteine + H+ + Dimethylglycine => S-Adenosyl-L-methionine + Sarcosine in the cytosol. S-adenosyl-L-methionine:sarcosine N-methyltransferase (EC 2.1.1.-, 2.1.1.156, 2.1.1.157), no gene assigned.

L-isoleucine degradation I
- NAD + CoA + 3MOP => NADH + CO2 + 2-Methylbutyryl-CoA in the cytosol. (S)-3-methyl-2-oxopentanoate:NAD+ 2-oxidoreductase (CoA-methylbutanoylating) (EC 1.2.1.-, 1.2.1.25), no gene assigned.